Butanoate metabolism in Arabidopsis thaliana
Subsystem of Model Exported from COBRA Toolbox (emilpaulitz/PCM), a genome-scale metabolic model of Arabidopsis thaliana. It holds 4 reactions and 12 genes.

- Quinone + Succinate -> 2 H+, proton + Fumarate + Hydroquinone in the chloroplast. succinate:quinone oxidoreductase (EC 1.3.5.1), no gene assigned. KEGG R02164; MetaNetX MNXR107340. Imported from aragem model, gpr from Uniprot
- alpha-Ketoglutarate, 2-Oxoglutarate + H+, proton + 4-Aminobutanoate <-> Glutamate + Succinate semialdehyde in the chloroplast. 4-aminobutanoate:2-oxoglutarate aminotransferase (EC 2.6.1.19), encoded by Potri.016G018500 or Potri.006G020900. Rhea 23352, 23353; KEGG R01648; MetaNetX MNXR95186. Evidence and GPR from Uniprot or BRENDA
- Glutamate + H+, proton -> CO2, carbon dioxide + 4-Aminobutanoate in the chloroplast. L-glutamate 1-carboxy-lyase (4-aminobutanoate-forming) (EC 4.1.1.15), encoded by Potri.T059300 or Potri.010G100500 or Potri.T059200 or Potri.008G141100 or Potri.004G075300 or Potri.004G075200 or Potri.012G039000. Rhea 17785, 17786; KEGG R00261; MetaNetX MNXR95942. Evidence and GPR from Uniprot or BRENDA
- H2O, water + Nicotinamide adenine dinucleotide + Succinate semialdehyde -> Nicotinamide adenine dinucleotide - reduced + H+, proton + Succinate in the chloroplast. succinate-semialdehyde:NAD+ oxidoreductase (EC 1.2.1.16, 1.2.1.24), encoded by Potri.016G102000 or Potri.010G174000 or Potri.008G081900. Rhea 13217, 13218; KEGG R00713; MetaNetX MNXR104540. Evidence and GPR from Uniprot or BRENDA